Cardiolipin Biosynthesis CL(i-14:0/a-13:0/a-25:0/i-24:0) (SMP0060937, PW061887)

Organism: Homo sapiens
Category: Disease

Summary:
Cardiolipin (CL) is an important component of the inner mitochondrial membrane where it constitutes about 20% of the total lipid composition. It is essential for the optimal function of numerous enzymes that are involved in mitochondrial energy metabolism. (Wikipedia) Cardiolipin biosynthesis occurs mainly in the mitochondria, but there also exists an alternative synthesis route for CDP-diacylglycerol that takes place in the endoplasmic reticulum. This second route may supplement this pathway. All membrane-localized enzymes are coloured dark green in the image. First, dihydroxyacetone phosphate (or glycerone phosphate) from glycolysis is used by the cytosolic enzyme glycerol-3-phosphate dehydrogenase [NAD(+)] to synthesize sn-glycerol 3-phosphate. Second, the mitochondrial outer membrane enzyme glycerol-3-phosphate acyltransferase esterifies an acyl-group to the sn-1 position of sn-glycerol 3-phosphate to form 1-acyl-sn-glycerol 3-phosphate (lysophosphatidic acid or LPA). Third, the enzyme 1-acyl-sn-glycerol-3-phosphate acyltransferase converts LPA into phosphatidic acid (PA or 1,2-diacyl-sn-glycerol 3-phosphate) by esterifying an acyl-group to the sn-2 position of the glycerol backbone. PA is then transferred to the inner mitochondrial membrane to continue cardiolipin synthesis. Fourth, magnesium-dependent phosphatidate cytidylyltransferase catalyzes the conversion of PA into CDP-diacylglycerol. Fifth, CDP-diacylglycerol--glycerol-3-phosphate 3-phosphatidyltransferase synthesizes phosphatidylglycerophosphate (PGP). Sixth, phosphatidylglycerophosphatase and protein-tyrosine phosphatase dephosphorylates PGP to form phosphatidylglycerol (PG). Last, cardiolipin synthase catalyzes the synthesis of cardiolipin by transferring a phosphatidyl group from a second CDP-diacylglycerol to PG. It requires a divalent metal cation cofactor. Newly synthesized cardiolipins undergo remodeling, a process carried out by the enzyme tafazzin. A mutated tafazzin gene disrupts this post-synthetic remodeling and causes Barth syndrome (BTHS), an X-linked human disease (PMID: 16973164). BTHS patients seem to lack acyl specificity and consequently, many potential cardiolipin species can exist (PMID: 16226238).

Steps:
1. NADH + Dihydroxyacetone phosphate + Hydrogen Ion => NAD + Glycerol 3-phosphate; catalysed by Glycerol-3-phosphate dehydrogenase [NAD(+)], cytoplasmic (GPD1)
2. Isotetradecanoyl-CoA + Glycerol 3-phosphate => Coenzyme A + LPA(i-14:0/0:0); catalysed by Glycerol-3-phosphate acyltransferase 1, mitochondrial (GPAM)
3. LPA(i-14:0/0:0) + Anteisotridecanoyl-CoA => Coenzyme A + PA(i-14:0/a-13:0); catalysed by 1-acyl-sn-glycerol-3-phosphate acyltransferase epsilon (AGPAT5)
4. Cytidine triphosphate + PA(i-14:0/a-13:0) => CDP-DG(i-14:0/a-13:0) + Pyrophosphate; catalysed by Phosphatidate cytidylyltransferase 2 (CDS2); EC 2.7.7.41
5. CDP-DG(i-14:0/a-13:0) + Glycerol 3-phosphate => Cytidine monophosphate + PGP(i-14:0/a-13:0); catalysed by CDP-diacylglycerol--glycerol-3-phosphate 3-phosphatidyltransferase, mitochondrial (PGS1); EC 2.7.8.5
6. Water + PGP(i-14:0/a-13:0) => PG(i-14:0/a-13:0) + Phosphate; catalysed by Phosphatidylglycerophosphatase and protein-tyrosine phosphatase 1 (PTPMT1)
7. CDP-DG(a-25:0/i-24:0) + PG(i-14:0/a-13:0) => Cytidine monophosphate + CL(i-14:0/a-13:0/a-25:0/i-24:0); catalysed by Cardiolipin synthase (CRLS1)

Linked pathways:
Glycolysis via Dihydroxyacetone phosphate

Proteins:
Phosphatidate cytidylyltransferase 2 (CDS2, O95674); Cardiolipin synthase (CRLS1, Q9UJA2); CDP-diacylglycerol--glycerol-3-phosphate 3-phosphatidyltransferase, mitochondrial (PGS1, Q32NB8); Glycerol-3-phosphate acyltransferase 1, mitochondrial (GPAM, Q9HCL2); Glycerol-3-phosphate dehydrogenase [NAD(+)], cytoplasmic (GPD1, P21695); Phosphatidylglycerophosphatase and protein-tyrosine phosphatase 1 (PTPMT1, Q8WUK0); 1-acyl-sn-glycerol-3-phosphate acyltransferase epsilon (AGPAT5, Q9NUQ2)

Metabolites:
Anteisotridecanoyl-CoA; CDP-DG(a-25:0/i-24:0); CDP-DG(i-14:0/a-13:0); CL(i-14:0/a-13:0/a-25:0/i-24:0); Coenzyme A; Cytidine monophosphate; Cytidine triphosphate; Dihydroxyacetone phosphate; Glycerol 3-phosphate; Hydrogen Ion; Isotetradecanoyl-CoA; LPA(i-14:0/0:0); NAD; NADH; PA(i-14:0/a-13:0); PG(i-14:0/a-13:0); PGP(i-14:0/a-13:0); Phosphate; Pyrophosphate; Water

References:
PMID 16678169, PMID 21173190, PMID 22409430, PMID 18238778, PMID 16460752, PMID 24549054, PMID 7772607, PMID 14702039, PMID 17974005